One subsystem of 626932.0 (lanl/friendlyNets), a genome-scale metabolic model of Alistipes indistinctus: 12 reactions and 6 genes.
The model file names no subsystems; reactions are grouped by the subsystem or pathway that their identifiers have in BiGG, VMH, KEGG or MetaCyc, so a group may be only a fragment of its pathway.

1. 1-Deoxy-D-xylulose-5-phosphate isomeroreductase, EC 1.1.1.267
   NADP + 2-C-methyl-D-erythritol4-phosphate ⇌ NADPH + H+ + 1-deoxy-D-xylulose5-phosphate  (cytosol)
   Genes: BCG54038.1

2. CTP: 2-C-Methyl-D-erythritol 4-phosphate cytidylyltransferase, EC 2.7.7.60
   CTP + 2-C-methyl-D-erythritol4-phosphate → PPi + 4--cytidine5-diphospho-2-C-methyl-D-erythritol  (cytosol)
   Genes: BCG54797.1

3. ATP:4-(Cytidine 5'-diphospho)-2-C-methyl-D-erythritol 2-phosphotransferase, EC 2.7.1.148
   4--cytidine5-diphospho-2-C-methyl-D-erythritol + ATP → ADP + H+ + 2-phospho-4--cytidine5-diphospho-2-C-methyl-D-erythritol  (cytosol)
   Genes: BCG54961.1

4. 2-Phospho-4-(cytidine 5'-diphospho)-2-C-methyl-D-erythritol CMP-lyase (cyclizing), EC 4.6.1.12
   2-phospho-4--cytidine5-diphospho-2-C-methyl-D-erythritol ⇌ 2-C-methyl-D-erythritol2-4-cyclodiphosphate + CMP  (cytosol)
   Genes: BCG53040.1

5. (E)-4-hydroxy-3-methylbut-2-en-1-yl-diphosphate:oxidized ferredoxinoxidoreductase (hydrating), EC 1.17.7.1
   2 H+ + 2-C-methyl-D-erythritol2-4-cyclodiphosphate + 2 Reducedferredoxin → H2O + 1-Hydroxy-2-methyl-2-butenyl 4-diphosphate + 2 Oxidizedferredoxin  (cytosol)

6. 1-hydroxy-2-methyl-2-(E)-butenyl 4-diphosphate reductase (dmpp), EC 1.17.1.2
   1-Hydroxy-2-methyl-2-butenyl 4-diphosphate + NADH + H+ → DMAPP + H2O + NAD  (cytosol)
   Genes: BCG54143.1

7. Dimethylallyl-diphosphate:isopentenyl-diphosphate, EC 2.5.1.1
   Isopentenyldiphosphate + DMAPP → Geranyldiphosphate + PPi + H+  (cytosol)

8. Geranyl-diphosphate:isopentenyl-diphosphate geranyltrans-transferase, EC 2.5.1.10
   Isopentenyldiphosphate + Geranyldiphosphate → PPi + H+ + Farnesyldiphosphate  (cytosol)

9. trans,trans-Farnesyl-diphosphate:isopentenyl-diphosphate farnesyltranstransferase, EC 2.5.1.29
   Isopentenyldiphosphate + Farnesyldiphosphate → Geranylgeranyl diphosphate + PPi + H+  (cytosol)
   Genes: BCG54791.1

10. (2E,6E)-farnesyl-diphosphate:isopentenyl-diphosphate farnesyltranstransferase (adding 4 isopentenyl units), EC 2.5.1.30
   4 Isopentenyldiphosphate + Farnesyldiphosphate → 4 PPi + 4 H+ + all-trans-Heptaprenyl diphosphate  (cytosol)

11. isopentenyl-diphosphate:NAD(P)+ oxidoreductase, EC 1.17.1.2
   NADPH + H+ + 1-Hydroxy-2-methyl-2-butenyl 4-diphosphate → H2O + NADP + Isopentenyldiphosphate  (cytosol)
   Genes: BCG54143.1

12. (2E,6E)-farnesyl-diphosphate:isopentenyl-diphosphate cistransferase (adding 8 isopentenyl units), EC 2.5.1.31
   7 Isopentenyldiphosphate + trans,trans,cis-Geranylgeranyl diphosphate → 7 PPi + 7 H+ + Bactoprenyl diphosphate  (cytosol)

Subsystem: Terpenoid backbone biosynthesis